One subsystem of AGORA2 Bacillus cereus BAG4X2 1, a genome-scale metabolic model of Bacillus cereus BAG4X2 1, version 2.01: 18 reactions and 31 genes.

1. L-aspartate oxidase, EC 1.4.3.16
   L-aspartate + H2O + O2 → Hydrogen peroxide + Ammonium + Oxaloacetate  (cytosol)
   Genes: WP_001138523.1 or IEA_RS05845
   MetaNetX MNXR81763

2. L-aspartate oxidase, EC 1.4.3.16
   L-aspartate + Fumarate → H+ + Iminoaspartate + Succinate  (cytosol)

3. quinolinate synthase, EC 4.1.99.-
   Dihydroxyacetone phosphate + Iminoaspartate → 2 H2O + phosphate + quinolinate(2-)  (cytosol)
   Genes: 1053187.3.1166.peg
   MetaNetX MNXR84092

4. Nicotinate-Nucleotide Diphosphorylase (Carboxylating), EC 2.4.2.19
   2 H+ + 5-Phospho-alpha-D-ribose 1-diphosphate + quinolinate(2-) → CO2 + Nicotinate D-ribonucleotide + Diphosphate  (cytosol)
   Genes: 1053187.3.1165.peg
   Rhea 12736; KEGG R03348; MetaNetX MNXR101980

5. Nicotinate-Nucleotide Adenylyltransferase, EC 2.7.7.1, 2.7.7.18
   ATP + H+ + Nicotinate D-ribonucleotide → Deamino-NAD+ + Diphosphate  (cytosol)
   Genes: 1053187.3.1261_4.peg
   Rhea 22863; KEGG R03005; MetaNetX MNXR101978

6. NAD synthase (nh3), EC 6.3.1.5, 6.3.5.1
   ATP + Deamino-NAD+ + Ammonium → AMP + H+ + NAD+ + Diphosphate  (cytosol)
   Genes: 1053187.3.3564.peg
   Rhea 21191; KEGG R00189; MetaNetX MNXR101897

7. Nicotinate-nucleotide dimethylbenzimidazole phosphoribosyltransferase, EC 2.4.2.21
   5,6-Dimethylbenzimidazole + Nicotinate D-ribonucleotide → N1-(5-Phospho-alpha-D-ribosyl)-5,6-dimethylbenzimidazole + H+ + Nicotinate  (cytosol)
   MetaNetX MNXR3837

8. NAPRTase, EC 2.4.2.11
   H+ + Nicotinate + 5-Phospho-alpha-D-ribose 1-diphosphate → Nicotinate D-ribonucleotide + Diphosphate  (cytosol)
   Genes: IEA_RS25455 or WP_001110354.1 or WP_000658377.1 or IEA_RS04620
   MetaNetX MNXR101910

9. Nicotinate D-Ribonucleotide Phosphohydrolase, EC 3.1.3.-, 3.1.3.5
   H2O + Nicotinate D-ribonucleotide → Nicotinate D-ribonucleoside + phosphate  (cytosol)
   Genes: IEA_RS07535 or IEA_RS12360
   Rhea 30938; KEGG R03346; MetaNetX MNXR102027

10. nucleotide phosphatase, EC 2.4.2.1
   H+ + Nicotinate + alpha-D-Ribose 1-phosphate ⇌ Nicotinate D-ribonucleoside + phosphate  (cytosol)
   Genes: (IEA_RS03410 or IEA_RS07605 or IEA_RS19965) or (WP_001078444.1 or WP_000110704.1)
   MetaNetX MNXR3856

11. Nicotinamide-D-Ribonucleotide Amidohydrolase, EC 3.5.1.42
   H2O + NMN ⇌ Ammonium + Nicotinate D-ribonucleotide  (cytosol)
   Genes: IEA_RS12655 or IEA_RS11660 or IEA_RS14090 or WP_000846445.1 or WP_000768725.1 or WP_000346270.1
   MetaNetX MNXR83456

12. L-aspartate oxidase, EC 1.4.3.16
   L-aspartate + O2 → Hydrogen peroxide + H+ + Iminoaspartate  (cytosol)
   Genes: 1053187.3.1164.peg
   MetaNetX MNXR81767

13. NAD Kinase, EC 2.7.1.23
   ATP + NAD+ → ADP + H+ + NADP+  (cytosol)
   Genes: IEA_RS21300 or WP_000673191.1
   Rhea 18632; KEGG R00104; MetaNetX MNXR101882

14. NAD kinase (dTTP), EC 2.7.1.23
   dTTP + NAD+ → dTDP + H+ + NADP+  (cytosol)
   Genes: WP_000673191.1 or IEA_RS21300
   MetaNetX MNXR94325

15. nicotinamide-nucleotide adenylyltransferase, EC 2.7.7.1, 2.7.7.18
   ATP + H+ + NMN → NAD+ + Diphosphate  (cytosol)
   Genes: (WP_000767077.1 or IEA_RS06650) or IEA_RS06330
   Rhea 21363; KEGG R00137; MetaNetX MNXR95841

16. NMN phosphatase, EC 3.1.3.2
   ADP + H+ + NMN → ATP + N-Ribosylnicotinamide  (cytosol)
   Genes: IEA_RS09035
   MetaNetX MNXR4644

17. Purine-Nucleoside Phosphorylase, EC 2.4.2.-, 2.4.2.1
   phosphate + N-Ribosylnicotinamide ⇌ H+ + Nicotinamide + alpha-D-Ribose 1-phosphate  (cytosol)
   Genes: (IEA_RS03410 or IEA_RS19965 or IEA_RS07605) or IEA_RS07605 or (WP_000110704.1 or WP_001078444.1)
   KEGG R02294; MetaNetX MNXR103048

18. nicotinamidase, EC 3.5.1.19
   H2O + Nicotinamide → Nicotinate + Ammonium  (cytosol)
   Genes: IEA_RS16495
   MetaNetX MNXR83458

Genes: WP_001138523.1, IEA_RS05845, 1053187.3.1164.peg, IEA_RS21300, WP_000673191.1, 1053187.3.3564.peg, IEA_RS25455, WP_001110354.1, WP_000658377.1, IEA_RS04620, WP_000767077.1, IEA_RS06650, IEA_RS06330, IEA_RS09035, IEA_RS16495, 1053187.3.1261_4.peg, 1053187.3.1165.peg, IEA_RS03410, IEA_RS07605, IEA_RS19965, WP_001078444.1, WP_000110704.1, IEA_RS07535, IEA_RS12360, 1053187.3.1166.peg, IEA_RS12655, IEA_RS11660, IEA_RS14090, WP_000846445.1, WP_000768725.1, WP_000346270.1

Subsystem: NAD metabolism